Organism: Mus musculus
Category: Metabolic

Description:
A triglyceride (TG, triacylglycerol, TAG, or triacylglyceride) is an ester derived from glycerol and three fatty acids. Triglycerides are the main constituents of body fat in humans and other animals, as well as vegetable fat. They are also present in the blood to enable the bidirectional transference of adipose fat and blood glucose from the liver, and are a major component of human skin oils (Wikipedia). De novo biosynthesis of triglycerides is also known as the phosphatidic acid pathway, and it is mainly associated with the liver and adipose tissue. All membrane-localized enzymes are coloured dark green in the image. First, dihydroxyacetone phosphate (or glycerone phosphate) from glycolysis is used by the cytosolic enzyme glycerol-3-phosphate dehydrogenase [NAD(+)] to synthesize sn-glycerol 3-phosphate. Second, the mitochondrial outer membrane enzyme glycerol-3-phosphate acyltransferase esterifies an acyl-group to the sn-1 position of sn-glycerol 3-phosphate to form 1-acyl-sn-glycerol 3-phosphate (lysophosphatidic acid or LPA). The next three steps are localized to the endoplasmic reticulum membrane. The enzyme 1-acyl-sn-glycerol-3-phosphate acyltransferase converts LPA into phosphatidic acid (1,2-diacyl-sn-glycerol 3-phosphate) by esterifying an acyl-group to the sn-2 position of the glycerol backbone. Next, magnesium-dependent phosphatidate phosphatase catalyzes the conversion of phosphatidic acid into diacylglycerol. Last, the enzyme diacylglycerol O-acyltransferase synthesizes triacylglycerol from diacylglycerol and a fatty acyl-CoA.

Reactions and transport:
1. NADH + Dihydroxyacetone phosphate + Hydrogen Ion => NAD + Glycerol 3-phosphate; catalysed by Glycerol-3-phosphate dehydrogenase [NAD(+)], cytoplasmic (Gpd1)
2. Tetradecanoyl-CoA + Glycerol 3-phosphate => Coenzyme A + LPA(14:0/0:0); catalysed by Glycerol-3-phosphate acyltransferase 1, mitochondrial (Gpam)
3. Transport: LPA(14:0/0:0) [Mitochondrial Outer Membrane] => LPA(14:0/0:0) [Endoplasmic Reticulum Membrane]
4. Eicosanoyl-CoA + LPA(14:0/0:0) => Coenzyme A + PA(14:0/20:0); catalysed by 1-acyl-sn-glycerol-3-phosphate acyltransferase beta (Agpat2)
5. PA(14:0/20:0) + Water => DG(14:0/20:0/0:0) + Phosphate; catalysed by Phosphatidate phosphatase LPIN1 (Lpin1)
6. Eicosanoyl-CoA + DG(14:0/20:0/0:0) => Coenzyme A + TG(14:0/20:0/20:0); catalysed by Diacylglycerol O-acyltransferase 1 (Dgat1)

Linked pathways:
Glycolysis via Dihydroxyacetone phosphate

Proteins:
Diacylglycerol O-acyltransferase 1 (Dgat1, Q9Z2A7); Glycerol-3-phosphate acyltransferase 1, mitochondrial (Gpam, Q61586); Phosphatidate phosphatase LPIN1 (Lpin1, Q91ZP3); 1-acyl-sn-glycerol-3-phosphate acyltransferase beta (Agpat2, Q8K3K7); Glycerol-3-phosphate dehydrogenase [NAD(+)], cytoplasmic (Gpd1, P13707)

Metabolites:
Coenzyme A; DG(14:0/20:0/0:0); Dihydroxyacetone phosphate; Eicosanoyl-CoA; Glycerol 3-phosphate; Hydrogen Ion; LPA(14:0/0:0); NAD; NADH; PA(14:0/20:0); Phosphate; TG(14:0/20:0/20:0); Tetradecanoyl-CoA; Water

Pathway: De Novo Triacylglycerol Biosynthesis TG(14:0/20:0/20:0) (SMP0064183, PW065193)